One subsystem of AGORA 1.03 Cryptobacterium curtum DSM 15641, a genome-scale metabolic model of Cryptobacterium curtum DSM 15641: 11 reactions and 9 genes.

reaction | equation | compartment | EC | gene rule | PMID
aspartate kinase, irreversible | L-aspartate(1-) + ATP -> 4-Phospho-L-aspartate + ADP | cytosol | - | 469378.4.peg.103 | -
aspartate-semialdehyde dehydrogenase | L-Aspartate 4-semialdehyde + NADP+ + phosphate <-> 4-Phospho-L-aspartate + H+ + NADPH | cytosol | 1.2.1.11 | 469378.4.peg.107 | -
glycine cleavage complex | S-Aminomethyldihydrolipoylprotein + 5,6,7,8-Tetrahydrofolate -> Dihydrolipolprotein + 5,10-Methylenetetrahydrofolate + Ammonium | cytosol | 2.1.2.10 | g.1643.peg.146 | -
Glycine Hydroxymethyltransferase, Reversible | L-serine + 5,6,7,8-Tetrahydrofolate <-> Glycine + H2O + 5,10-Methylenetetrahydrofolate | cytosol | 2.1.2.1 | 469378.4.peg.890 | -
homoserine dehydrogenase (NADH) | L-homoserine + NAD+ <-> L-Aspartate 4-semialdehyde + H+ + NADH | cytosol | - | 469378.4.peg.1260 | -
homoserine dehydrogenase (NADPH) | L-homoserine + NADP+ <-> L-Aspartate 4-semialdehyde + H+ + NADPH | cytosol | 1.1.1.3 | 469378.4.peg.1260 | -
homoserine kinase | ATP + L-homoserine -> ADP + H+ + O-phosphonato-L-homoserine(2-) | cytosol | 2.7.1.39 | - | -
Threonine Synthase | H2O + O-phosphonato-L-homoserine(2-) -> phosphate + L-threonine | cytosol | 4.2.3.1 | 469378.4.peg.970 | -
3-Phospho-D-glycerateNAD+ 2-oxidoreductase | 3-Phospho-D-glycerate + NAD+ <-> 3-phosphonatooxypyruvate(3-) + H+ + NADH | cytosol | - | 469378.4.peg.37 | -
Phosphoserine Transaminase | 3-phosphonatooxypyruvate(3-) + L-glutamate(1-) -> 2-Oxoglutarate + O-Phospho-L-serine | cytosol | 2.6.1.52 | 469378.4.peg.282 | -
Phosphoserine Phosphatase (L-Serine) | H2O + O-Phospho-L-serine -> phosphate + L-serine | cytosol | 3.1.3.3 | 469378.4.peg.538 | -

Genes: 469378.4.peg.107, 469378.4.peg.103, g.1643.peg.146, 469378.4.peg.890, 469378.4.peg.1260, 469378.4.peg.37, 469378.4.peg.282, 469378.4.peg.538, 469378.4.peg.970

Subsystem: Glycine, serine, alanine, and threonine metabolism